# Biosynthesis of secondary metabolites - Streptomyces cinereoruber (part 3 of 3)
KEGG pathway scin01110
Organism: Streptomyces cinereoruber (Prokaryotes > Bacteria > Actinomycetota > Streptomyces)
Genes are placed on KEGG's reference pathway by orthology. The organism may not use every step.

## Further reactions
- 2-(2'-Methylthio)ethylmalic acid <=> 3-(2'-Methylthio)ethylmalic acid (R08620, EC 4.2.1.170). Catalysed by 3-isopropylmalate/(R)-2-methylmalate dehydratase large subunit: leuC.
- 2-Oxo-5-methylthiopentanoic acid <=> Homomethionine. 2-Oxo-5-methylthiopentanoic acid + L-Amino acid <=> Homomethionine + 2-Oxo acid (R08622, EC 2.6.1.-). Catalysed by branched-chain amino acid aminotransferase: CP977_06705, CP977_24435.
- L-Homocysteine <=> L-Methionine. S-Methyl-L-methionine + L-Homocysteine <=> 2 L-Methionine (R11063, EC 2.1.1.10). Catalysed by homocysteine S-methyltransferase: CP977_26270.
- D-Glycerate <=> 2-Phospho-D-glycerate. D-Glycerate + ATP <=> 2-Phospho-D-glycerate + ADP (R08572, EC 2.7.1.165). Catalysed by glycerate 2-kinase: CP977_28160.
- 2-Phospho-D-glycerate <=> Phosphoenolpyruvate. 2-Phospho-D-glycerate <=> Phosphoenolpyruvate + H2O (R00658, EC 4.2.1.11). Catalysed by enolase 1/2/3: CP977_13815.
- 2-Phospho-D-glycerate <=> 3-Phospho-D-glycerate (R01518, EC 5.4.2.11). Catalysed by 2,3-bisphosphoglycerate-dependent phosphoglycerate mutase: CP977_19040.
- Ammonia <=> L-Glutamine. L-Glutamine + H2O <=> L-Glutamate + Ammonia (R00256, EC 3.5.1.2, 6.3.5.5). Catalysed by glutaminase: CP977_02790; carbamoyl-phosphate synthase large subunit: CP977_06375; carbamoyl-phosphate synthase small subunit: CP977_06380; phosphoribosylformylglycinamidine synthase subunit PurQ / glutaminase: purQ (CP977_18395).
- L-Proline <=> (S)-1-Pyrroline-5-carboxylate. L-Proline + NAD+ <=> (S)-1-Pyrroline-5-carboxylate + NADH + H+ (R01248, EC 1.5.1.2). Catalysed by pyrroline-5-carboxylate reductase: proC (CP977_15410).
- L-Proline <=> (S)-1-Pyrroline-5-carboxylate. L-Proline + NADP+ <=> (S)-1-Pyrroline-5-carboxylate + NADPH + H+ (R01251, EC 1.5.1.2). Catalysed by pyrroline-5-carboxylate reductase: proC.
- L-Proline <=> (S)-1-Pyrroline-5-carboxylate. L-Proline + Quinone <=> (S)-1-Pyrroline-5-carboxylate + Hydroquinone (R01253, EC 1.5.5.2). Catalysed by proline dehydrogenase: CP977_24400.
- ATP + Glycerol <=> ADP + sn-Glycerol 3-phosphate (R00847, EC 2.7.1.30). Catalysed by glycerol kinase: glpK (CP977_07270).
- Links sn-Glycerol 3-phosphate and Glycerol. sn-Glycerol 3-phosphate + H2O <=> Glycerol + Orthophosphate (R00841, EC 3.1.3.21). Catalysed by glycerol-1-phosphatase: CP977_08000.
- Links D-Glyceraldehyde and D-Glycerate. D-Glyceraldehyde + NAD+ + H2O <=> D-Glycerate + NADH + H+ (R01752, EC 1.2.1.3). Catalysed by aldehyde dehydrogenase (NAD+): CP977_07575, CP977_15775, CP977_21555, CP977_30810, CP977_31060, CP977_31130, CP977_32070.
- Links Triacylglycerol and 1,2-Diacyl-sn-glycerol. Triacylglycerol + H2O <=> 1,2-Diacyl-sn-glycerol + Fatty acid (R02250, EC 3.1.1.3). Catalysed by triacylglycerol lipase: CP977_00385.
- CDP-diacylglycerol <=> Phosphatidylserine. CDP-diacylglycerol + L-Serine <=> CMP + Phosphatidylserine (R01800, EC 2.7.8.8). Catalysed by CDP-diacylglycerol---serine O-phosphatidyltransferase: pssA (CP977_28205).
- Phosphatidylserine <=> Phosphatidylethanolamine. Phosphatidylserine <=> Phosphatidylethanolamine + CO2 (R02055, EC 4.1.1.65). Catalysed by phosphatidylserine decarboxylase: CP977_28210.
- Phosphatidate <=> CDP-diacylglycerol. CTP + Phosphatidate <=> Diphosphate + CDP-diacylglycerol (R01799, EC 2.7.7.41). Catalysed by phosphatidate cytidylyltransferase: CP977_25000.
- Phosphatidate <=> 1-Acyl-sn-glycerol 3-phosphate. Phosphatidate + CoA <=> 1-Acyl-sn-glycerol 3-phosphate + Acyl-CoA (R02241, EC 2.3.1.51). Catalysed by 1-acyl-sn-glycerol-3-phosphate acyltransferase: CP977_05060, CP977_06820, CP977_07830, CP977_09545.
- Phosphatidylcholine <=> 1,2-Diacyl-sn-glycerol. Phosphatidylcholine + H2O <=> 1,2-Diacyl-sn-glycerol + Choline phosphate (R01312, EC 3.1.4.3). Catalysed by phospholipase C: CP977_24280.
- 1,2-Diacyl-sn-glycerol <=> Phosphatidate. ATP + 1,2-Diacyl-sn-glycerol <=> ADP + Phosphatidate (R02240, EC 2.7.1.107). Catalysed by diacylglycerol kinase (ATP): CP977_07125.
- Links Triacylglycerol and 1,2-Diacyl-sn-glycerol. Triacylglycerol + CoA <=> 1,2-Diacyl-sn-glycerol + Acyl-CoA (R02251, EC 2.3.1.20). Catalysed by wax synthase / diacylglycerol O-acyltransferase: CP977_30510.
- Phosphatidylethanolamine <=> 1,2-Diacyl-sn-glycerol. Phosphatidylethanolamine + H2O <=> 1,2-Diacyl-sn-glycerol + Ethanolamine phosphate (R02052, EC 3.1.4.3). Catalysed by phospholipase C: CP977_24280.
- ADP <=> ATP. ATP + NDP <=> ADP + Nucleoside triphosphate (R00331, EC 2.7.4.6). Catalysed by nucleoside-diphosphate kinase: CP977_11675.
- L-Ornithine <=> L-Glutamate 5-semialdehyde. L-Ornithine + 2-Oxoglutarate <=> L-Glutamate 5-semialdehyde + L-Glutamate (R00667, EC 2.6.1.13). Catalysed by ornithine--oxo-acid transaminase: rocD (CP977_21235), CP977_28925.
- L-Glutamate 5-semialdehyde <=> L-Glutamyl 5-phosphate. L-Glutamate 5-semialdehyde + Orthophosphate + NADP+ <=> L-Glutamyl 5-phosphate + NADPH + H+ (R03313, EC 1.2.1.41). Catalysed by glutamate-5-semialdehyde dehydrogenase: CP977_11560.
- N-Acetyl-L-glutamate 5-semialdehyde <=> N-Acetyl-L-glutamate 5-phosphate. N-Acetyl-L-glutamate 5-semialdehyde + Orthophosphate + NADP+ <=> N-Acetyl-L-glutamate 5-phosphate + NADPH + H+ (R03443, EC 1.2.1.38). Catalysed by N-acetyl-gamma-glutamyl-phosphate reductase: CP977_03875, CP977_06875.
- S-Adenosylmethioninamine + Putrescine <=> Spermidine. S-Adenosylmethioninamine + Putrescine <=> 5'-Methylthioadenosine + Spermidine (R01920, EC 2.5.1.16). Catalysed by spermidine synthase: CP977_16505.
- sn-Glycerol 3-phosphate <=> Glycerone phosphate. sn-Glycerol 3-phosphate + NAD+ <=> Glycerone phosphate + NADH + H+ (R00842, EC 1.1.1.94). Catalysed by glycerol-3-phosphate dehydrogenase (NAD(P)+): CP977_24660.
- sn-Glycerol 3-phosphate <=> Glycerone phosphate. sn-Glycerol 3-phosphate + NADP+ <=> Glycerone phosphate + NADPH + H+ (R00844, EC 1.1.1.94). Catalysed by glycerol-3-phosphate dehydrogenase (NAD(P)+): CP977_24660.
- sn-Glycerol 3-phosphate <=> Glycerone phosphate. sn-Glycerol 3-phosphate + FAD <=> Glycerone phosphate + FADH2 (R00848, EC 1.1.5.3). Catalysed by glycerol-3-phosphate dehydrogenase: CP977_03655, CP977_07275, CP977_20975.
- D-Ribulose 5-phosphate <=> D-Xylulose 5-phosphate (R01529, EC 5.1.3.1). Catalysed by ribulose-phosphate 3-epimerase: rpe (CP977_06305).
- 2-Polyprenyl-6-methoxy-1,4-benzoquinone <=> 2-Polyprenyl-3-methyl-6-methoxy-1,4-benzoquinone. 2-Polyprenyl-6-methoxy-1,4-benzoquinone + S-Adenosyl-L-methionine <=> 2-Polyprenyl-3-methyl-6-methoxy-1,4-benzoquinone + S-Adenosyl-L-homocysteine (R08774). Catalysed by demethylmenaquinone methyltransferase / 2-methoxy-6-polyprenyl-1,4-benzoquinol methylase: CP977_20150.
- D-Fructose 6-phosphate <=> D-Fructose 1,6-bisphosphate. ATP + D-Fructose 6-phosphate <=> ADP + D-Fructose 1,6-bisphosphate (R00756, EC 2.7.1.11). Catalysed by ATP-dependent phosphofructokinase / diphosphate-dependent phosphofructokinase: CP977_05040, CP977_23930.
- D-Fructose 1,6-bisphosphate <=> Glycerone phosphate + D-Glyceraldehyde 3-phosphate (R01068, EC 4.1.2.13). Catalysed by fructose-bisphosphate aldolase, class II: CP977_16480, CP977_32605.
- D-Glyceraldehyde 3-phosphate <=> Glycerone phosphate (R01015, EC 5.3.1.1). Catalysed by triosephosphate isomerase (TIM): CP977_08665.
- D-Glyceraldehyde 3-phosphate <=> 3-Phospho-D-glyceroyl phosphate. D-Glyceraldehyde 3-phosphate + Orthophosphate + NAD+ <=> 3-Phospho-D-glyceroyl phosphate + NADH + H+ (R01061, EC 1.2.1.12). Catalysed by glyceraldehyde 3-phosphate dehydrogenase (phosphorylating): CP977_03755, gap (CP977_08675), gap (CP977_32640).
- D-Glyceraldehyde 3-phosphate + D-Fructose 6-phosphate <=> D-Erythrose 4-phosphate + D-Xylulose 5-phosphate. D-Fructose 6-phosphate + D-Glyceraldehyde 3-phosphate <=> D-Erythrose 4-phosphate + D-Xylulose 5-phosphate (R01067, EC 2.2.1.1). Catalysed by transketolase: CP977_08615.
- D-Glyceraldehyde 3-phosphate + Sedoheptulose 7-phosphate <=> D-Xylulose 5-phosphate + D-Ribose 5-phosphate. Sedoheptulose 7-phosphate + D-Glyceraldehyde 3-phosphate <=> D-Ribose 5-phosphate + D-Xylulose 5-phosphate (R01641, EC 2.2.1.1). Catalysed by transketolase: CP977_08615.
- D-Ribose 5-phosphate <=> 5-Phospho-alpha-D-ribose 1-diphosphate. ATP + D-Ribose 5-phosphate <=> AMP + 5-Phospho-alpha-D-ribose 1-diphosphate (R01049, EC 2.7.6.1). Catalysed by ribose-phosphate pyrophosphokinase: CP977_14045.
- D-Ribose 5-phosphate <=> D-Ribulose 5-phosphate (R01056, EC 5.3.1.6). Catalysed by ribose 5-phosphate isomerase B: CP977_11760.
- D-Glyceraldehyde 3-phosphate + Sedoheptulose 7-phosphate <=> D-Erythrose 4-phosphate + D-Fructose 6-phosphate. Sedoheptulose 7-phosphate + D-Glyceraldehyde 3-phosphate <=> D-Erythrose 4-phosphate + D-Fructose 6-phosphate (R08575, EC 2.2.1.2). Catalysed by transaldolase: tal (CP977_08620).
- D-Fructose 6-phosphate <=> D-Fructose 1,6-bisphosphate. D-Fructose 1,6-bisphosphate + H2O <=> D-Fructose 6-phosphate + Orthophosphate (R00762, EC 3.1.3.11). Catalysed by fructose-1,6-bisphosphatase II: glpX (CP977_22235).
- D-Fructose 6-phosphate <=> D-Fructose 1,6-bisphosphate. Diphosphate + D-Fructose 6-phosphate <=> Orthophosphate + D-Fructose 1,6-bisphosphate (R00764, EC 2.7.1.90). Catalysed by ATP-dependent phosphofructokinase / diphosphate-dependent phosphofructokinase: CP977_05040, CP977_23930.
- D-Mannose 1-phosphate <=> NDP-D-mannose (R11429). Catalysed by NDP-mannose synthase: CP977_29075.
- NDP-D-mannose <=> NDP-4-oxo-6-deoxy-D-mannose (R11430). Catalysed by NDP-hexose 4,6-dehydratase: CP977_29080.
- NDP-2-amino-4-oxo-2,6-dideoxy-D-galactose <=> NDP-2-amino-2,6-dideoxy-D-galactose (R11433). Catalysed by NDP-hexose 4-ketoreductase: CP977_22800, CP977_28085, CP977_29070.
- L-2-Aminoadipate <=> 2-Oxoadipate. L-2-Aminoadipate + 2-Oxoglutarate <=> 2-Oxoadipate + L-Glutamate (R01939, EC 2.6.1.39). Catalysed by 2-aminoadipate transaminase: CP977_12240, CP977_26240.
- 2-Oxoadipate <=> Glutaryl-CoA. 2-Oxoadipate + CoA + NAD+ <=> Glutaryl-CoA + CO2 + NADH + H+ (R01933, EC 1.2.1.-). Catalysed by dihydrolipoyl dehydrogenase: lpdA.
- Glutaryl-CoA <=> Crotonoyl-CoA. Glutaryl-CoA + Electron-transferring flavoprotein <=> Crotonoyl-CoA + Reduced electron-transferring flavoprotein + CO2 (R02488, EC 1.3.8.6). Catalysed by glutaryl-CoA dehydrogenase: CP977_03340.
- Methyl nogalonate <=> Auraviketone (R06676, EC 5.5.1.23). Catalysed by nogalonic acid methyl ester cyclase / aklanonic acid methyl ester cyclase: CP977_27950.
- Auraviketone <=> Auramycinone. Auraviketone + NADPH + H+ <=> Auramycinone + NADP+ (R06677, EC 1.1.1.362). Catalysed by nogalaviketone/aklaviketone reductase: CP977_28115.
- 1-Deoxypentalenate <=> Pentalenate. 1-Deoxypentalenate + Reduced ferredoxin + Oxygen <=> Pentalenate + Oxidized ferredoxin + H2O (R10158, EC 1.14.15.11). Catalysed by pentalenic acid synthase: CP977_05600.
- Indole <=> L-Tryptophan. L-Serine + Indole <=> L-Tryptophan + H2O (R00674, EC 4.2.1.20). Catalysed by tryptophan synthase alpha chain: CP977_09100; tryptophan synthase beta chain: trpB.
- L-Arginine <=> L-Citrulline. L-Arginine + H2O <=> L-Citrulline + Ammonia (R00552, EC 3.5.3.6). Catalysed by arginine deiminase: CP977_26290.
- L-Arginine <=> Agmatine. L-Arginine <=> Agmatine + CO2 (R00566, EC 4.1.1.19). Catalysed by arginine decarboxylase: CP977_31705.
- Agmatine <=> N-Carbamoylputrescine. Agmatine + H2O <=> N-Carbamoylputrescine + Ammonia (R01416, EC 3.5.3.12). Catalysed by agmatine deiminase: CP977_24455.
- Propanoyl-CoA <=> (S)-Methylmalonyl-CoA. ATP + Propanoyl-CoA + HCO3- <=> ADP + Orthophosphate + (S)-Methylmalonyl-CoA (R01859, EC 6.4.1.3). Catalysed by acetyl-CoA/propionyl-CoA/long-chain acyl-CoA carboxylase, biotin carboxylase, biotin carboxyl carrier protein: CP977_21610; propionyl-CoA/long-chain acyl-CoA carboxylase carboxyl transferase subunit: CP977_21630; acyl-CoA carboxylase epsilon subunit: CP977_21625.
- Prephenate <=> 3-(4-Hydroxyphenyl)pyruvate. Prephenate + NAD+ <=> 3-(4-Hydroxyphenyl)pyruvate + CO2 + NADH + H+ (R01728, EC 1.3.1.12). Catalysed by prephenate dehydrogenase: CP977_07840.
- Isocitrate <=> Oxalosuccinate. Isocitrate + NADP+ <=> Oxalosuccinate + NADPH + H+ (R01899, EC 1.1.1.42). Catalysed by isocitrate dehydrogenase: CP977_03725.
- Oxalosuccinate <=> 2-Oxoglutarate. Oxalosuccinate <=> 2-Oxoglutarate + CO2 (R00268, EC 1.1.1.42). Catalysed by isocitrate dehydrogenase: CP977_03725.
- (S)-Malate <=> Fumarate. (S)-Malate <=> Fumarate + H2O (R01082, EC 4.2.1.2). Catalysed by fumarate hydratase, class I: CP977_22220; fumarate hydratase, class II: CP977_22180.
- alpha-D-Glucose 6-phosphate <=> beta-D-Glucose 6-phosphate (R02739, EC 5.3.1.9). Catalysed by glucose-6-phosphate isomerase: CP977_08650.
- beta-D-Glucose 6-phosphate <=> D-Glucono-1,5-lactone 6-phosphate. beta-D-Glucose 6-phosphate + NADP+ <=> D-Glucono-1,5-lactone 6-phosphate + NADPH + H+ (R02736, EC 1.1.1.363, 1.1.1.49). Catalysed by glucose-6-phosphate 1-dehydrogenase: zwf (CP977_02525), CP977_08625.
- D-Glucono-1,5-lactone 6-phosphate <=> 6-Phospho-D-gluconate. D-Glucono-1,5-lactone 6-phosphate + H2O <=> 6-Phospho-D-gluconate (R02035, EC 3.1.1.31). Catalysed by 6-phosphogluconolactonase: pgl (CP977_08635).
- 6-Phospho-D-gluconate <=> D-Ribulose 5-phosphate. 6-Phospho-D-gluconate + NADP+ <=> D-Ribulose 5-phosphate + CO2 + NADPH + H+ (R01528, EC 1.1.1.44). Catalysed by 6-phosphogluconate dehydrogenase: gnd (CP977_17515).
- 6-Phospho-D-gluconate <=> D-Ribulose 5-phosphate. 6-Phospho-D-gluconate + NAD+ <=> D-Ribulose 5-phosphate + CO2 + NADH + H+ (R10221, EC 1.1.1.343). Catalysed by 6-phosphogluconate dehydrogenase: gnd.
- beta-D-Glucose 6-phosphate <=> D-Glucono-1,5-lactone 6-phosphate. beta-D-Glucose 6-phosphate + NAD+ <=> D-Glucono-1,5-lactone 6-phosphate + NADH + H+ (R10907, EC 1.1.1.363). Catalysed by glucose-6-phosphate 1-dehydrogenase: zwf, CP977_08625.
- alpha-D-Glucose 6-phosphate <=> beta-D-Fructose 6-phosphate (R02740, EC 5.3.1.9). Catalysed by glucose-6-phosphate isomerase: CP977_08650.
- alpha-D-Glucose 6-phosphate <=> D-Fructose 6-phosphate (R13199, EC 5.3.1.9). Catalysed by glucose-6-phosphate isomerase: CP977_08650.
- D-Glucose 6-phosphate <=> D-Glucose. ATP + D-Glucose <=> ADP + D-Glucose 6-phosphate (R00299, EC 2.7.1.2). Catalysed by glucokinase: CP977_04630, CP977_09565, CP977_19270, CP977_27745.
- D-Gluconic acid <=> 6-Phospho-D-gluconate. ATP + D-Gluconic acid <=> ADP + 6-Phospho-D-gluconate (R01737, EC 2.7.1.12). Catalysed by gluconokinase: CP977_07385.
- D-Glucose 6-phosphate <=> D-Fructose 6-phosphate (R00771, EC 5.3.1.9). Catalysed by glucose-6-phosphate isomerase: CP977_08650.
- D-Glucose 6-phosphate <=> 1D-myo-Inositol 3-phosphate (R07324, EC 5.5.1.4). Catalysed by myo-inositol-1-phosphate synthase: CP977_17625.
- 1D-myo-Inositol 3-phosphate <=> myo-Inositol. 1D-myo-Inositol 3-phosphate + H2O <=> myo-Inositol + Orthophosphate (R01187, EC 3.1.3.25). Catalysed by myo-inositol-1(or 4)-monophosphatase: CP977_26035.
- myo-Inositol <=> 2,4,6/3,5-Pentahydroxycyclohexanone. myo-Inositol + NAD+ <=> 2,4,6/3,5-Pentahydroxycyclohexanone + NADH + H+ (R01183, EC 1.1.1.18). Catalysed by myo-inositol 2-dehydrogenase / D-chiro-inositol 1-dehydrogenase: CP977_27725.
- Starch <=> D-Glucose 1-phosphate. Starch + Orthophosphate <=> Amylose + D-Glucose 1-phosphate (R02111, EC 2.4.1.1). Catalysed by glycogen phosphorylase: CP977_24020; 4-alpha-glucanotransferase: malQ (CP977_11875).
- Starch <=> Maltose + Dextrin. Starch <=> Dextrin + Maltose (R02112, EC 3.2.1.1). Catalysed by alpha-amylase: CP977_10020; maltose alpha-D-glucosyltransferase / alpha-amylase: treS (CP977_24010).
- Maltodextrin <=> Maltose. Maltodextrin + H2O <=> Maltose (R11262, EC 3.2.1.1). Catalysed by alpha-amylase: CP977_10020; maltose alpha-D-glucosyltransferase / alpha-amylase: treS.
- O-Succinyl-L-homoserine <=> Succinate + L-Cystathionine. O-Succinyl-L-homoserine + L-Cysteine <=> L-Cystathionine + Succinate (R03260, EC 2.5.1.48). Catalysed by cystathionine gamma-synthase: CP977_21705.
- Succinate <=> Succinyl-CoA. ATP + Succinate + CoA <=> ADP + Orthophosphate + Succinyl-CoA (R00405, EC 6.2.1.5). Catalysed by succinyl-CoA synthetase alpha subunit: sucD (CP977_21115); succinyl-CoA synthetase beta subunit: CP977_21110.
- Succinate <=> Fumarate. Quinone + Succinate <=> Hydroquinone + Fumarate (R02164, EC 1.3.5.1). Catalysed by succinate dehydrogenase flavoprotein subunit: CP977_21325, CP977_30595; succinate dehydrogenase iron-sulfur subunit: CP977_21320, CP977_30600; succinate dehydrogenase cytochrome b subunit: sdhC (CP977_21335), CP977_30590; succinate dehydrogenase membrane anchor subunit: CP977_21330.
- L-Threonine <=> Glycine. L-Threonine <=> Glycine + Acetaldehyde (R00751, EC 4.1.2.48). Catalysed by threonine aldolase: CP977_04675.
- L-Threonine <=> 2-Oxobutanoate. L-Threonine <=> 2-Oxobutanoate + Ammonia (R00996, EC 4.3.1.19). Catalysed by threonine dehydratase: CP977_01485, CP977_21720.
- dTDP-3-amino-2,3,6-trideoxy-C-methyl-D-erythro-hexopyranos-4-ulose <=> dTDP-L-4-oxovancosamine (R06628, EC 5.1.3.-). Catalysed by 5-epimerase: CP977_28080.
- dTDP-3-amino-2,3,6-trideoxy-4-keto-D-glucose <=> dTDP-3-amino-4-oxo-2,3,6-trideoxy-L-allose (R11138). Catalysed by 5-epimerase: CP977_28080.
- gamma-Carotene <=> Chlorobactene. gamma-Carotene + 2 Acceptor <=> Chlorobactene + 2 Reduced acceptor (R07541, EC 1.3.99.39). Catalysed by carotenoid phi-ring synthase / carotenoid chi-ring synthase: CP977_26925.
- Zeaxanthin <=> Zeaxanthin diglucoside. Zeaxanthin + 2 UDP-glucose <=> Zeaxanthin diglucoside + 2 UDP (R07574, EC 2.4.1.276). Catalysed by zeaxanthin glucosyltransferase: CP977_01800.
- Penicillin <=> 6-Aminopenicillanate. Penicillin + H2O <=> Carboxylate + 6-Aminopenicillanate (R02170, EC 3.5.1.11). Catalysed by penicillin G amidase: CP977_08375, CP977_14380.
- Penicillin <=> Penicilloic acid. Penicillin + H2O <=> Penicilloic acid (R06363, EC 3.5.2.6). Catalysed by beta-lactamase class A: CP977_02005, bla (CP977_02015).
- Fe-coproporphyrin III <=> Coproporphyrin III. Fe-coproporphyrin III + 2 H+ <=> Coproporphyrin III + Fe2+ (R11329, EC 4.99.1.9). Catalysed by protoporphyrin/coproporphyrin ferrochelatase: CP977_26030, CP977_33570.
- Aminofructose 6-phosphate <=> Iminoerythrose 4-phosphate. Aminofructose 6-phosphate + D-Ribose 5-phosphate <=> Iminoerythrose 4-phosphate + Sedoheptulose 7-phosphate (R06590, EC 2.2.1.1). Catalysed by transketolase: CP977_08615.
- AMP <=> ADP. ATP + AMP <=> 2 ADP (R00127, EC 2.7.4.3). Catalysed by adenylate kinase: CP977_20700.
- IMP <=> 1-(5'-Phosphoribosyl)-5-formamido-4-imidazolecarboxamide. IMP + H2O <=> 1-(5'-Phosphoribosyl)-5-formamido-4-imidazolecarboxamide (R01127, EC 3.5.4.10). Catalysed by phosphoribosylaminoimidazolecarboxamide formyltransferase / IMP cyclohydrolase: purH (CP977_21135).
- IMP <=> Xanthosine 5'-phosphate. IMP + NAD+ + H2O <=> Xanthosine 5'-phosphate + NADH + H+ (R01130, EC 1.1.1.205). Catalysed by IMP dehydrogenase: guaB (CP977_20960), CP977_20965.
- Xanthosine 5'-phosphate <=> Xanthine. Xanthosine 5'-phosphate + Diphosphate <=> Xanthine + 5-Phospho-alpha-D-ribose 1-diphosphate (R02142, EC 2.4.2.8). Catalysed by hypoxanthine phosphoribosyltransferase: hpt (CP977_15710).
- Xanthosine 5'-phosphate <=> Xanthosine. Xanthosine 5'-phosphate + H2O <=> Xanthosine + Orthophosphate (R02719, EC 3.1.3.5). Catalysed by 5'-nucleotidase: CP977_18805; 5'-nucleotidase: CP977_12695.
- Xanthosine <=> Xanthine. Xanthosine + Orthophosphate <=> Xanthine + alpha-D-Ribose 1-phosphate (R02297, EC 2.4.2.1). Catalysed by purine-nucleoside phosphorylase: CP977_21585.
- L-Asparagine <=> L-Aspartate. L-Asparagine + H2O <=> L-Aspartate + Ammonia (R00485, EC 3.5.1.1). Catalysed by L-asparaginase: CP977_02855, CP977_15900.
- Sulfate <=> Adenylyl sulfate. ATP + Sulfate <=> Diphosphate + Adenylyl sulfate (R00529, EC 2.7.7.4). Catalysed by sulfate adenylyltransferase subunit 1: CP977_26955; sulfate adenylyltransferase subunit 2: cysD (CP977_26960).
- L-Asparagine <=> L-Aspartate. ATP + L-Aspartate + L-Glutamine + H2O <=> AMP + Diphosphate + L-Asparagine + L-Glutamate (R00578, EC 6.3.5.4). Catalysed by asparagine synthase (glutamine-hydrolysing): asnB (CP977_14520), asnB (CP977_15875), CP977_31700.
- Ethanol <=> Acetaldehyde. Ethanol + NADP+ <=> Acetaldehyde + NADPH + H+ (R00746, EC 1.1.1.2). Catalysed by alcohol dehydrogenase (NADP+): CP977_21680.
- Ethanol <=> Acetaldehyde. Ethanol + NAD+ <=> Acetaldehyde + NADH + H+ (R00754, EC 1.1.1.1). Catalysed by S-(hydroxymethyl)glutathione dehydrogenase / alcohol dehydrogenase: CP977_07570, CP977_30400; alcohol dehydrogenase, propanol-preferring: CP977_31835.
- 5-Phosphoribosylamine <=> 5-Phospho-alpha-D-ribose 1-diphosphate. 5-Phosphoribosylamine + Diphosphate + L-Glutamate <=> L-Glutamine + 5-Phospho-alpha-D-ribose 1-diphosphate + H2O (R01072, EC 2.4.2.14). Catalysed by amidophosphoribosyltransferase: CP977_18425.
- L-Leucine <=> 4-Methyl-2-oxopentanoate. L-Leucine + 2-Oxoglutarate <=> 4-Methyl-2-oxopentanoate + L-Glutamate (R01090, EC 2.6.1.42). Catalysed by branched-chain amino acid aminotransferase: CP977_06705, CP977_24435.
- Butanoyl-CoA <=> Crotonoyl-CoA. Butanoyl-CoA + FAD <=> FADH2 + Crotonoyl-CoA (R01175, EC 1.3.3.6, 1.3.8.1, 1.3.8.7). Catalysed by acyl-CoA oxidase: CP977_29845; butyryl-CoA dehydrogenase: CP977_30855; acyl-CoA dehydrogenase: CP977_04265, CP977_07445, CP977_30940, CP977_32105.
- alpha-D-Glucose <=> beta-D-Glucose (R01602, EC 5.1.3.3). Catalysed by aldose 1-epimerase: CP977_16490, CP977_29705.
- beta-D-Glucose <=> beta-D-Glucose 6-phosphate. ATP + beta-D-Glucose <=> ADP + beta-D-Glucose 6-phosphate (R01600, EC 2.7.1.2). Catalysed by glucokinase: CP977_04630, CP977_09565, CP977_19270, CP977_27745.
- beta-D-Glucose <=> beta-D-Glucose 6-phosphate. Polyphosphate + beta-D-Glucose <=> Polyphosphate + beta-D-Glucose 6-phosphate (R02187, EC 2.7.1.63). Catalysed by polyphosphate glucokinase: CP977_22270.
- Apo-[acyl-carrier protein] <=> Acyl-carrier protein. CoA + Apo-[acyl-carrier protein] <=> Adenosine 3',5'-bisphosphate + Acyl-carrier protein (R01625, EC 2.7.8.7). Catalysed by holo-[acyl-carrier protein] synthase: CP977_20795.
- alpha-D-Glucose <=> alpha-D-Glucose 6-phosphate. ATP + alpha-D-Glucose <=> ADP + alpha-D-Glucose 6-phosphate (R01786, EC 2.7.1.2). Catalysed by glucokinase: CP977_04630, CP977_09565, CP977_19270, CP977_27745.
- (S)-3-Hydroxybutanoyl-CoA <=> Acetoacetyl-CoA. (S)-3-Hydroxybutanoyl-CoA + NAD+ <=> Acetoacetyl-CoA + NADH + H+ (R01975, EC 1.1.1.35). Catalysed by 3-hydroxyacyl-CoA dehydrogenase: CP977_00260; 3-hydroxyacyl-CoA dehydrogenase / enoyl-CoA hydratase / 3-hydroxybutyryl-CoA epimerase: CP977_28740.
- alpha-D-Glucose <=> alpha-D-Glucose 6-phosphate. Polyphosphate + alpha-D-Glucose <=> Polyphosphate + alpha-D-Glucose 6-phosphate (R02189, EC 2.7.1.63). Catalysed by polyphosphate glucokinase: CP977_22270.
- N-Acetylornithine <=> N-Acetyl-L-glutamate 5-semialdehyde. N-Acetylornithine + 2-Oxoglutarate <=> N-Acetyl-L-glutamate 5-semialdehyde + L-Glutamate (R02283, EC 2.6.1.11). Catalysed by acetylornithine/N-succinyldiaminopimelate aminotransferase: CP977_03890, CP977_06860.
- Prunasin <=> Mandelonitrile. Prunasin + H2O <=> Mandelonitrile + D-Glucose (R02558, EC 3.2.1.21). Catalysed by beta-glucosidase: CP977_10870, CP977_29535, CP977_33030; beta-glucosidase: CP977_04375, CP977_29635, CP977_31740.
- Long-chain alcohol <=> Wax ester. Long-chain acyl-CoA + Long-chain alcohol <=> CoA + Wax ester (R13459, EC 2.3.1.75). Catalysed by wax synthase / diacylglycerol O-acyltransferase: CP977_30510.
- Prunasin <=> Amygdalin. Prunasin + D-Glucose <=> Amygdalin + H2O (R02985, EC 3.2.1.21). Catalysed by beta-glucosidase: CP977_10870, CP977_29535, CP977_33030; beta-glucosidase: CP977_04375, CP977_29635, CP977_31740.
- (S)-3-Hydroxybutanoyl-CoA <=> Crotonoyl-CoA. (S)-3-Hydroxybutanoyl-CoA <=> Crotonoyl-CoA + H2O (R03026, EC 4.2.1.17). Catalysed by enoyl-CoA hydratase: CP977_24095; 3-hydroxyacyl-CoA dehydrogenase / enoyl-CoA hydratase / 3-hydroxybutyryl-CoA epimerase: CP977_28740.
- (S)-2-Methylbutanoyl-CoA <=> 2-Methylbut-2-enoyl-CoA. (S)-2-Methylbutanoyl-CoA + Acceptor <=> 2-Methylbut-2-enoyl-CoA + Reduced acceptor (R03172, EC 1.3.8.1, 1.3.8.5, 1.3.8.7). Catalysed by butyryl-CoA dehydrogenase: CP977_30855; acyl-CoA dehydrogenase: CP977_04265, CP977_07445, CP977_30940, CP977_32105; short-chain 2-methylacyl-CoA dehydrogenase: CP977_12430.
- Links (S)-2-Methylbutanoyl-CoA and CoA. (S)-2-Methylbutanoyl-CoA + Enzyme N6-(dihydrolipoyl)lysine <=> CoA + [Dihydrolipoyllysine-residue (2-methylpropanoyl)transferase] S-(2-methylbutanoyl)dihydrolipoyllysine (R03174, EC 2.3.1.168). Catalysed by 2-oxoisovalerate dehydrogenase E2 component (dihydrolipoyl transacylase): CP977_17170, CP977_17260.
- 5-Phosphoribosylamine <=> 5'-Phosphoribosylglycinamide. ATP + 5-Phosphoribosylamine + Glycine <=> ADP + Orthophosphate + 5'-Phosphoribosylglycinamide (R04144, EC 6.3.4.13). Catalysed by phosphoribosylamine---glycine ligase: purD (CP977_18330).
- 5'-Phosphoribosylglycinamide <=> 5'-Phosphoribosyl-N-formylglycinamide. 10-Formyltetrahydrofolate + 5'-Phosphoribosylglycinamide <=> Tetrahydrofolate + 5'-Phosphoribosyl-N-formylglycinamide (R04325, EC 2.1.2.2). Catalysed by phosphoribosylglycinamide formyltransferase 1: CP977_14585, CP977_21130.
- 5'-Phosphoribosyl-N-formylglycinamide <=> 2-(Formamido)-N1-(5'-phosphoribosyl)acetamidine. ATP + 5'-Phosphoribosyl-N-formylglycinamide + L-Glutamine + H2O <=> ADP + Orthophosphate + 2-(Formamido)-N1-(5'-phosphoribosyl)acetamidine + L-Glutamate (R04463, EC 6.3.5.3). Catalysed by phosphoribosylformylglycinamidine synthase subunit PurS: purS (CP977_18390); phosphoribosylformylglycinamidine synthase subunit PurQ / glutaminase: purQ; phosphoribosylformylglycinamidine synthase subunit PurL: purL (CP977_18400).
- 2-(Formamido)-N1-(5'-phosphoribosyl)acetamidine <=> Aminoimidazole ribotide. ATP + 2-(Formamido)-N1-(5'-phosphoribosyl)acetamidine <=> ADP + Orthophosphate + Aminoimidazole ribotide (R04208, EC 6.3.3.1). Catalysed by phosphoribosylformylglycinamidine cyclo-ligase: CP977_18430.
- Aminoimidazole ribotide <=> 5-Carboxyamino-1-(5-phospho-D-ribosyl)imidazole. ATP + Aminoimidazole ribotide + HCO3- <=> ADP + Orthophosphate + 5-Carboxyamino-1-(5-phospho-D-ribosyl)imidazole (R07404, EC 6.3.4.18). Catalysed by 5-(carboxyamino)imidazole ribonucleotide synthase: CP977_13580.
- 5-Carboxyamino-1-(5-phospho-D-ribosyl)imidazole <=> 1-(5-Phospho-D-ribosyl)-5-amino-4-imidazolecarboxylate (R07405, EC 5.4.99.18). Catalysed by 5-(carboxyamino)imidazole ribonucleotide mutase: purE (CP977_13575).
- 1-(5-Phospho-D-ribosyl)-5-amino-4-imidazolecarboxylate <=> 1-(5'-Phosphoribosyl)-5-amino-4-(N-succinocarboxamide)-imidazole. ATP + 1-(5-Phospho-D-ribosyl)-5-amino-4-imidazolecarboxylate + L-Aspartate <=> ADP + Orthophosphate + 1-(5'-Phosphoribosyl)-5-amino-4-(N-succinocarboxamide)-imidazole (R04591, EC 6.3.2.6). Catalysed by phosphoribosylaminoimidazole-succinocarboxamide synthase: CP977_18345.
- 1-(5'-Phosphoribosyl)-5-amino-4-(N-succinocarboxamide)-imidazole <=> 1-(5'-Phosphoribosyl)-5-amino-4-imidazolecarboxamide. 1-(5'-Phosphoribosyl)-5-amino-4-(N-succinocarboxamide)-imidazole <=> Fumarate + 1-(5'-Phosphoribosyl)-5-amino-4-imidazolecarboxamide (R04559, EC 4.3.2.2). Catalysed by adenylosuccinate lyase: CP977_05180.
- 1-(5'-Phosphoribosyl)-5-amino-4-imidazolecarboxamide <=> 1-(5'-Phosphoribosyl)-5-formamido-4-imidazolecarboxamide. 10-Formyltetrahydrofolate + 1-(5'-Phosphoribosyl)-5-amino-4-imidazolecarboxamide <=> Tetrahydrofolate + 1-(5'-Phosphoribosyl)-5-formamido-4-imidazolecarboxamide (R04560, EC 2.1.2.3). Catalysed by phosphoribosylaminoimidazolecarboxamide formyltransferase / IMP cyclohydrolase: purH.
- (2S,3S)-3-Hydroxy-2-methylbutanoyl-CoA <=> 2-Methylacetoacetyl-CoA. (2S,3S)-3-Hydroxy-2-methylbutanoyl-CoA + NAD+ <=> 2-Methylacetoacetyl-CoA + NADH + H+ (R04203, EC 1.1.1.35). Catalysed by 3-hydroxyacyl-CoA dehydrogenase: CP977_00260; 3-hydroxyacyl-CoA dehydrogenase / enoyl-CoA hydratase / 3-hydroxybutyryl-CoA epimerase: CP977_28740.
- (2S,3S)-3-Hydroxy-2-methylbutanoyl-CoA <=> 2-Methylbut-2-enoyl-CoA. (2S,3S)-3-Hydroxy-2-methylbutanoyl-CoA <=> 2-Methylbut-2-enoyl-CoA + H2O (R04204, EC 4.2.1.17). Catalysed by enoyl-CoA hydratase: CP977_24095; 3-hydroxyacyl-CoA dehydrogenase / enoyl-CoA hydratase / 3-hydroxybutyryl-CoA epimerase: CP977_28740.
- 2-Octaprenyl-6-methoxy-1,4-benzoquinone <=> 2-Octaprenyl-3-methyl-6-methoxy-1,4-benzoquinone. 2-Octaprenyl-6-methoxy-1,4-benzoquinone + S-Adenosyl-L-methionine <=> 2-Octaprenyl-3-methyl-6-methoxy-1,4-benzoquinone + S-Adenosyl-L-homocysteine (R04990). Catalysed by demethylmenaquinone methyltransferase / 2-methoxy-6-polyprenyl-1,4-benzoquinol methylase: CP977_20150.
- Diplopterol <=> Squalene. Squalene + H2O <=> Diplopterol (R07323, EC 4.2.1.129). Catalysed by squalene-hopene/tetraprenyl-beta-curcumene cyclase: CP977_10960, shc (CP977_28910).
- Butanoyl-CoA <=> Crotonoyl-CoA. Butanoyl-CoA + NADP+ <=> Crotonoyl-CoA + NADPH + H+ (R09738, EC 1.3.1.86). Catalysed by crotonyl-CoA reductase: ccrA (CP977_28235).
- Very-long-chain acyl-CoA <=> Very-long-chain alpha-carboxyacyl-CoA. ATP + Very-long-chain acyl-CoA + HCO3- <=> ADP + Orthophosphate + Very-long-chain alpha-carboxyacyl-CoA (R13256, EC 6.4.1.-). Catalysed by acetyl-CoA/propionyl-CoA/long-chain acyl-CoA carboxylase, biotin carboxylase, biotin carboxyl carrier protein: CP977_21610; propionyl-CoA/long-chain acyl-CoA carboxylase carboxyl transferase subunit: CP977_21630; acyl-CoA carboxylase epsilon subunit: CP977_21625.
- Bilirubin <=> Biliverdin. Bilirubin + Oxidised coenzyme F420-(gamma-Glu)n <=> Biliverdin + Reduced coenzyme F420-(gamma-Glu)n (R12481, EC 1.3.98.-). Catalysed by F420H(2)-dependent biliverdin reductase: CP977_16540.
- Links Very-long-chain acyl-[acyl-carrier protein] and Very-long-chain trans-2-enoyl-[acyl-carrier protein]. Very-long-chain acyl-[acyl-carrier protein] + NAD+ <=> Very-long-chain trans-2-enoyl-[acyl-carrier protein] + NADH + H+ (R13265, EC 1.3.1.118). Catalysed by meromycolic acid enoyl-[acyl-carrier protein] reductase: fabI.
- UDP-glucose <=> D-Glucose 1-phosphate. UTP + D-Glucose 1-phosphate <=> Diphosphate + UDP-glucose (R00289, EC 2.7.7.9). Catalysed by UTP--glucose-1-phosphate uridylyltransferase: galU (CP977_14370).
- D-Fructose <=> D-Fructose 6-phosphate. ATP + D-Fructose <=> ADP + D-Fructose 6-phosphate (R00760, EC 2.7.1.4). Catalysed by fructokinase: CP977_03030.
- Sucrose <=> D-Fructose. Sucrose + H2O <=> D-Fructose + D-Glucose (R00801, EC 3.2.1.20). Catalysed by alpha-glucosidase: CP977_05975, CP977_10030.
- UDP-glucose <=> alpha,alpha'-Trehalose 6-phosphate. UDP-glucose + alpha-D-Glucose 6-phosphate <=> UDP + alpha,alpha'-Trehalose 6-phosphate (R02737, EC 2.4.1.15). Catalysed by trehalose 6-phosphate synthase: CP977_19295.
- alpha,alpha'-Trehalose 6-phosphate <=> alpha,alpha-Trehalose. alpha,alpha'-Trehalose 6-phosphate + H2O <=> alpha,alpha-Trehalose + Orthophosphate (R02778, EC 3.1.3.12). Catalysed by trehalose 6-phosphate phosphatase: otsB (CP977_19285).
- (S)-3-Methyl-2-oxopentanoic acid + Enzyme N6-(lipoyl)lysine <=> [Dihydrolipoyllysine-residue (2-methylpropanoyl)transferase] S-(2-methylbutanoyl)dihydrolipoyllysine + CO2 (R04225, EC 1.2.4.4). Catalysed by 2-oxoisovalerate dehydrogenase E1 component subunit alpha: pdhA (CP977_17180), pdhA (CP977_17270); 2-oxoisovalerate dehydrogenase E1 component subunit beta: CP977_17175, CP977_17265.
- Prephytoene diphosphate <=> all-trans-Phytoene + Diphosphate (R07270, EC 2.5.1.32). Catalysed by 15-cis-phytoene synthase: CP977_02055, CP977_26915, hpnD.
- Enzyme N6-(dihydrolipoyl)lysine + NAD+ <=> Enzyme N6-(lipoyl)lysine + NADH + H+ (R07618, EC 1.8.1.4). Catalysed by dihydrolipoyl dehydrogenase: lpdA.
- Long-chain acyl-[acyl-carrier protein] + NAD+ <=> Long-chain trans-2-enoyl-[acyl-carrier protein] + NADH + H+ (R13261, EC 1.3.1.118). Catalysed by meromycolic acid enoyl-[acyl-carrier protein] reductase: fabI.

## Other genes on the map
- CP977_31915: nitric oxide synthase oxygenase [K00491; EC 1.14.14.47]
- CP977_11215: pyruvate, phosphate dikinase [K01006; EC 2.7.9.1]
- CP977_03940: L-lysine 6-monooxygenase [K10531; EC 1.14.13.195, 1.14.13.196]

## Modules complete in this genome
- Valine/isoleucine biosynthesis, pyruvate => valine / 2-oxobutanoate => isoleucine (M00019)
- C10-C20 isoprenoid biosynthesis, bacteria (M00364)
- C10-C20 isoprenoid biosynthesis, archaea (M00365)
- Histidine biosynthesis, PRPP => histidine (M00026)
- Threonine biosynthesis, aspartate => homoserine => threonine (M00018)
- Heme biosynthesis, plants and bacteria, glutamate => heme (M00121)
- C5 isoprenoid biosynthesis, non-mevalonate pathway (M00096)
- Lycopene biosynthesis, geranylgeranyl-PP => lycopene (M00097)
- Type II polyketide backbone biosynthesis, acyl-CoA + malonyl-CoA => polyketide (M00778)
- Nogalavinone/aklavinone biosynthesis, deoxynogalonate/deoxyaklanonate => nogalavinone/aklavinone (M00781)
- Leucine biosynthesis, 2-oxoisovalerate => 2-oxoisocaproate (M00432)
- Siroheme biosynthesis, glutamyl-tRNA => siroheme (M00846)
- Ornithine-ammonia cycle (M00978)
